Biotin metabolism in Chlamydophila pneumoniae TW-183
Subsystem of Path2Models BMID000000140890, a genome-scale metabolic model of Chlamydophila pneumoniae TW-183. It holds 16 reactions and 14 genes.
The model assigns no subsystems; reactions are grouped by the KEGG pathway of their KEGG reaction, so a group may be only a fragment of its pathway. Arrows are two-way because the pipeline did not curate directions.

reaction | equation | compartment | EC | gene rule | PMID
Biotinyl-5'-AMP:apo-[carboxylase] ligase (AMP-forming) | H(+) + AMP + Holo-[carboxylase] <=> biotinyl-5'-AMP + Apo-[carboxylase] | intracellular | 6.3.4.10, 6.3.4.11, 6.3.4.15, 6.3.4.9 | CPB_RS04465 [CpB0894] | -
biotin:CoA ligase (AMP-forming) | H(+) + ATP + biotin <=> diphosphate(3-) + biotinyl-5'-AMP | intracellular | 6.2.1.11, 6.3.4.10, 6.3.4.11, 6.3.4.15, 6.3.4.9 | CPB_RS04465 [CpB0894] | -
6-Carboxyhyxanoate:CoA ligase (AMP-forming) | diphosphate(3-) + AMP + pimeloyl-CoA(5-) <=> CoA + pimelate(2-) + ATP | intracellular | 6.2.1.14 | MetaCyc_GH4N_1119_MONOMER | -
dethiobiotin:sulfur sulfurtransferase | 2 H(+) + dethiobiotin(1-) + 2 S-adenosyl-L-methionine + 2 e(-) + a sulfur acceptor <=> biotin + 2 5'-deoxyadenosine + 2 L-methionine zwitterion | intracellular | 2.8.1.6 | bioB [CpB1084] | -
7,8-Diaminononanoate:carbon-dioxide cyclo-ligase | 3 H(+) + dethiobiotin(1-) + ADP + phosphate <=> 7,8-diaminononanoate cation + CO(2) + ATP | intracellular | 6.3.3.3 | bioD [CpB1082] or MetaCyc_GH4N_1118_MONOMER | -
6-Carboxyhexanoyl-CoA:L-alanine C-carboxyhexanoyltransferase (decarboxylating) | H(+) + L-alanine zwitterion + pimeloyl-CoA(5-) <=> 8-amino-7-oxononanoic acid zwitterion + CoA + CO(2) | intracellular | 2.3.1.47 | CPB_RS04775 [CpB0956] or CPB_RS05390 [CpB1083] or MetaCyc_GH4N_1119_MONOMER or MetaCyc_GH4N_987_MONOMER | -
S-Adenosyl-L-methionine:8-amino-7-oxononanoate aminotransferase | 8-amino-7-oxononanoic acid zwitterion + S-adenosyl-L-methionine <=> 7,8-diaminononanoate cation + S-adenosyl-4-methylthio-2-oxobutanoate | intracellular | 2.6.1.62 | bioA [CpB1081] or MetaCyc_GH4N_1117_MONOMER | -
RXN-11484.c | 8-amino-7-oxononanoic acid zwitterion + CO(2) + holo-[acyl-carrier protein] <=> Pimelyl-[acyl-carrier protein] + L-alanine zwitterion | intracellular | 2.3.1.47 | CPB_RS04775 [CpB0956] or CPB_RS05390 [CpB1083] | -
glutaryl-[acp]-methyl-ester:malonyl-[acyl-carrier protein] C-acyltransferase (decarboxylating) | CO(2) + holo-[acyl-carrier protein] + 3-Ketopimeloyl-[acp] methyl ester <=> carboxyacetyl-[acyl-carrier protein] + Glutaryl-[acp] methyl ester | intracellular | 2.3.1.179, 2.3.1.41 | fabF [CpB0948] | -
glutaryl-[acp]-methyl-ester:NADP+ oxidoreductase | H(+) + NADPH + Enoylglutaryl-[acp] methyl ester <=> NADP(+) + Glutaryl-[acp] methyl ester | intracellular | 1.3.1.10 | CPB_RS02070 [CpB0421] | -
3-hydroxyglutaryl-[acp]-methyl-ester:NADP+ oxidoreductase | H(+) + NADPH + 3-Ketoglutaryl-[acp] methyl ester <=> NADP(+) + 3-Hydroxyglutaryl-[acp] methyl ester | intracellular | 1.1.1.100 | fabG [CpB0305] | -
3-hydroxyglutaryl-[acp]-methyl-ester hydro-lyase | H2O + Enoylglutaryl-[acp] methyl ester <=> 3-Hydroxyglutaryl-[acp] methyl ester | intracellular | 4.2.1.59 | fabZ [CpB0677] | -
3-hydroxypimeloyl-[acp]-methyl-ester:NADP+ oxidoreductase | H(+) + NADPH + 3-Ketopimeloyl-[acp] methyl ester <=> NADP(+) + 3-Hydroxypimeloyl-[acp] methyl ester | intracellular | 1.1.1.100 | fabG [CpB0305] | -
3-hydroxypimeloyl-[acp]-methyl-ester hydro-lyase | H2O + Enoylpimeloyl-[acp] methyl ester <=> 3-Hydroxypimeloyl-[acp] methyl ester | intracellular | 4.2.1.59 | fabZ [CpB0677] | -
pimelyl-[acyl-carrier protein]-methyl-ester:NADP+ oxidoreductase | H(+) + NADPH + Enoylpimeloyl-[acp] methyl ester <=> Pimelyl-[acyl-carrier protein] methyl ester + NADP(+) | intracellular | 1.3.1.10 | CPB_RS02070 [CpB0421] | -
malonyl-[acyl-carrier protein]-methyl-ester:malonyl-[acyl-carrier protein] C-acyltransferase | CO(2) + holo-[acyl-carrier protein] + 3-Ketoglutaryl-[acp] methyl ester <=> carboxyacetyl-[acyl-carrier protein] + Malonyl-[acp] methyl ester | intracellular | 2.3.1.179, 2.3.1.41 | fabF [CpB0948] | -

Genes: CPB_RS04465, bioB, bioD, MetaCyc_GH4N_1118_MONOMER, bioA, MetaCyc_GH4N_1117_MONOMER, CPB_RS04775, CPB_RS05390, MetaCyc_GH4N_1119_MONOMER, MetaCyc_GH4N_987_MONOMER, fabG, fabZ, CPB_RS02070, fabF